One subsystem of Model Exported from COBRA Toolbox (beggi9/ElAA4), a genome-scale metabolic model of an organism or community that the file does not name: 5 reactions and 8 genes.

reaction | equation | compartment | EC | gene rule | PMID
Arabinose-5-phosphate isomerase | D-Ribulose 5-phosphate <=> D-Arabinose 5-phosphate | cytoplasm | 5.3.1.13 | COBRAProtein67 [BUE86_RS17150] or COBRAProtein68 [BUE86_RS19505] | -
Glycerol kinase | ATP + Glycerol => H+ + ADP + Glycerol 3-phosphate | cytoplasm | 2.7.1.30 | COBRAProtein718 [BUE86_RS14865] | -
Glycerol-3-phosphate dehydrogenase (NADP) | NADP+ + Glycerol 3-phosphate <=> H+ + NADPH + Dihydroxyacetone phosphate | cytoplasm | 1.1.1.94 | COBRAProtein641 [BUE86_RS13665] | -
Phosphoglucomutase | D-Glucose 1-phosphate <=> D-Glucose 6-phosphate | cytoplasm | 5.4.2.2, 5.4.2.8, 5.4.2.5 | COBRAProtein231 [BUE86_RS19610] or COBRAProtein1070 [BUE86_RS07985] or COBRAProtein1069 [BUE86_RS02115] | -
Phosphopentomutase | Alpha-D-Ribose 1-phosphate <=> Alpha-D-Ribose 5-phosphate | cytoplasm | 5.4.2.7, 5.4.2.2 | COBRAProtein1097 [BUE86_RS11305] | -

Subsystem: Alternate Carbon Metabolism